One subsystem of 1287303.0 (lanl/friendlyNets), a genome-scale metabolic model of Mesorhizobium sp. LSHC432A00: 8 reactions and 12 genes.
The model file names no subsystems; reactions are grouped by the subsystem or pathway that their identifiers have in BiGG, VMH, KEGG or MetaCyc, so a group may be only a fragment of its pathway.

1. (S)-3-Hydroxybutanoyl-CoA:NADP+ oxidoreductase, EC 1.1.1.157
   NADP + (S)-3-Hydroxybutyryl-CoA <=> NADPH + Acetoacetyl-CoA + H+  (cytosol)
   Genes: ESX39715.1

2. 4-hydroxybenzoate,NADPH:oxygen oxidoreductase (3-hydroxylating), EC 1.14.13.2, 1.14.13.33
   O2 + 4-Hydroxybenzoate + NADPH + H+ => Protocatechuate + H2O + NADP  (cytosol)
   Genes: ESX38725.1

3. Protocatechuate:oxygen 3,4-oxidoreductase (decyclizing), EC 1.13.11.3
   O2 + Protocatechuate => 3-Carboxy-cis,cis-muconate + 2 H+  (cytosol)
   Genes: ESX38727.1 or ESX38728.1

4. 2-Carboxy-2,5-dihydro-5-oxofuran-2-acetate lyase (decyclizing), EC 5.5.1.2
   4-Carboxymuconolactone <=> H+ + 3-Carboxy-cis,cis-muconate  (cytosol)
   Genes: ESX38726.1

5. 2-hydroxymuconate-semialdehyde formylhydrolase, EC 3.7.1.9
   Oxopent-4-enoate + Formate + H+ <=> 2-Hydroxymuconic semialdehyde + H2O  (cytosol)
   Genes: ESX36926.1

6. 4-Carboxymuconolactone carboxy-lyase, EC 4.1.1.44
   4-Carboxymuconolactone + H+ => 3-oxoadipate-enol-lactone + CO2  (cytosol)
   Genes: ESX38729.1

7. 4-Carboxymethylbut-3-en-4-olide enol-lactonohydrolase, EC 3.1.1.24
   H2O + 3-oxoadipate-enol-lactone => H+ + 3-Oxoadipate  (cytosol)
   Genes: ESX38730.1 or ESX33041.1 or ESX37141.1

8. Succinyl-CoA:3-oxoadipate CoA-transferase, EC 2.8.3.6
   3-Oxoadipate + 5 H+ + Succinyl-CoA <=> 3-Oxoadipyl-CoA + Succinate  (cytosol)
   Genes: ESX38723.1 or ESX38722.1

Genes: ESX39715.1, ESX38725.1, ESX38723.1, ESX38722.1, ESX36926.1, ESX38727.1, ESX38728.1, ESX38729.1, ESX38726.1, ESX38730.1, ESX33041.1, ESX37141.1

Subsystem: Benzoate degradation